Result_T_maritima_iTZ479 (ankueken/SCC): Valine, Leucine, and Isoleucine Metabolism
Organism: Thermotoga maritima MSB8
22 reactions and 11 genes.

reaction | equation | compartment | EC | gene rule | PMID
ACHBS: 2-aceto-2-hydroxybutanoate synthase | 2-Oxobutanoate + H+ + Pyruvate => (S)-2-Aceto-2-hydroxybutanoate + CO2 | cytosol | 2.2.1.6 | TM_0548 and TM_0549 | -
KARA2: ketol-acid reductoisomerase (2-Acetolactate) | (S)-2-Aceto-2-hydroxybutanoate + H+ + NADPH => (R)-2,3-Dihydroxy-3-methylpentanoate + NADP+ | cytosol | 1.1.1.86 | TM_0550 | -
DHAD2: Dihydroxy-acid dehydratase (2,3-dihydroxy-3-methylpentanoate) | (R)-2,3-Dihydroxy-3-methylpentanoate => (S)-3-Methyl-2-oxopentanoate + H2O | cytosol | 4.2.1.9 | TM_0551 | -
ILETA_rev: isoleucine transaminase | (S)-3-Methyl-2-oxopentanoate + L-Glutamate => 2-Oxoglutarate + L-Isoleucine | cytosol | 2.6.1.42 | TM_0831 | -
ILETA: isoleucine transaminase | 2-Oxoglutarate + L-Isoleucine => (S)-3-Methyl-2-oxopentanoate + L-Glutamate | cytosol | 2.6.1.42 | TM_0831 | -
LEUTA_rev: leucine transaminase | 4-Methyl-2-oxopentanoate + L-Glutamate => 2-Oxoglutarate + L-Leucine | cytosol | 2.6.1.42, 2.6.1.6, 2.6.1.67 | TM_0831 | -
LEUTA: leucine transaminase | 2-Oxoglutarate + L-Leucine => 4-Methyl-2-oxopentanoate + L-Glutamate | cytosol | 2.6.1.42, 2.6.1.6, 2.6.1.67 | TM_0831 | -
VALTA_rev: valine transaminase | 3-Methyl-2-oxobutanoate + L-Glutamate => 2-Oxoglutarate + L-Valine | cytosol | 2.6.1.42, 2.6.1.6 | TM_0831 | -
VALTA: valine transaminase | 2-Oxoglutarate + L-Valine => 3-Methyl-2-oxobutanoate + L-Glutamate | cytosol | 2.6.1.42, 2.6.1.6 | TM_0831 | -
IPPS: 2-isopropylmalate synthase | 3-Methyl-2-oxobutanoate + Acetyl-CoA + H2O => 3-Carboxy-3-hydroxy-4-methylpentanoate + CoA + H+ | cytosol | 2.3.3.13 | TM_0552 or TM_0553 | -
IPPMIb_rev: 2-isopropylmalate hydratase | 3-Carboxy-3-hydroxy-4-methylpentanoate => 2-Isopropylmaleate + H2O | cytosol | 4.2.1.33 | TM_0554 and TM_0555 | -
IPPMIa_rev: 3-isopropylmalate dehydratase | 2-Isopropylmaleate + H2O => 3-Carboxy-2-hydroxy-4-methylpentanoate | cytosol | 4.2.1.33 | TM_0554 and TM_0555 | -
IPMDr: 3-isopropylmalate dehydrogenase reversible | 3-Carboxy-2-hydroxy-4-methylpentanoate + NAD+ => 3-Carboxy-4-methyl-2-oxopentanoate + H+ + NADH | cytosol | - | TM_0556 | -
IPMDr_rev: 3-isopropylmalate dehydrogenase reversible | 3-Carboxy-4-methyl-2-oxopentanoate + H+ + NADH => 3-Carboxy-2-hydroxy-4-methylpentanoate + NAD+ | cytosol | - | TM_0556 | -
IPPMIa: 3-isopropylmalate dehydratase | 3-Carboxy-2-hydroxy-4-methylpentanoate => 2-Isopropylmaleate + H2O | cytosol | 4.2.1.33 | TM_0554 and TM_0555 | -
IPPMIb: 2-isopropylmalate hydratase | 2-Isopropylmaleate + H2O => 3-Carboxy-3-hydroxy-4-methylpentanoate | cytosol | 4.2.1.33 | TM_0554 and TM_0555 | -
OMCDC: 2-Oxo-4-methyl-3-carboxypentanoate decarboxylation | 3-Carboxy-4-methyl-2-oxopentanoate + H+ => 4-Methyl-2-oxopentanoate + CO2 | cytosol | 1.1.1.85 | S_0001 | -
KARA2_rev: ketol-acid reductoisomerase (2-Acetolactate) | (R)-2,3-Dihydroxy-3-methylpentanoate + NADP+ => (S)-2-Aceto-2-hydroxybutanoate + H+ + NADPH | cytosol | 1.1.1.86 | TM_0550 | -
ACLS: acetolactate synthase | H+ + 2 Pyruvate => (S)-2-Acetolactate + CO2 | cytosol | 2.2.1.6 | TM_0548 and TM_0549 | -
KARA1_rev: ketol-acid reductoisomerase (2,3-dihydroxy-3-methylbutanoate) | (S)-2-Acetolactate + H+ + NADPH => (R)-2,3-Dihydroxy-3-methylbutanoate + NADP+ | cytosol | 1.1.1.383, 1.1.1.86 | TM_0550 | -
DHAD1: dihydroxy-acid dehydratase (2,3-dihydroxy-3-methylbutanoate) | (R)-2,3-Dihydroxy-3-methylbutanoate => 3-Methyl-2-oxobutanoate + H2O | cytosol | 4.2.1.9 | TM_0551 | -
KARA1: ketol-acid reductoisomerase (2,3-dihydroxy-3-methylbutanoate) | (R)-2,3-Dihydroxy-3-methylbutanoate + NADP+ => (S)-2-Acetolactate + H+ + NADPH | cytosol | 1.1.1.383, 1.1.1.86 | TM_0550 | -

Genes: TM_0548, TM_0549, TM_0551, TM_0831, TM_0556, TM_0554, TM_0555, TM_0552, TM_0553, TM_0550, S_0001